One subsystem of Path2Models BMID000000140684, a genome-scale metabolic model of Acinetobacter baumannii (strain AB307-0294): 13 reactions and 6 genes.
The model assigns no subsystems; reactions are grouped by the KEGG pathway of their KEGG reaction, so a group may be only a fragment of its pathway. Arrows are two-way because the pipeline did not curate directions.

1. 4-carboxymethylenebut-2-en-4-olide lactonohydrolase, EC 3.1.1.45
   H2O + trans-dienelactone <-> H(+) + maleylacetate  (intracellular)
   Genes: ABBFA_001754 or MetaCyc_GKC3_53_MONOMER or MetaCyc_GKC3_1759_MONOMER
   KEGG R06838

2. 4-Carboxymethylenebut-2-en-4-olide lactonohydrolase, EC 3.1.1.45
   H2O + 4-carboxylatomethylenebut-2-en-4-olide <-> H(+) + maleylacetate  (intracellular)
   Genes: ABBFA_001754 or MetaCyc_GKC3_53_MONOMER or MetaCyc_GKC3_1759_MONOMER
   KEGG R03893

3. catechol:oxygen 1,2-oxidoreductase, EC 1.13.11.1
   2 H(+) + 2-chloro-cis,cis-muconate(2-) <-> 3-chlorocatechol + dioxygen  (intracellular)
   Genes: ABBFA_001608
   KEGG R06839

4. catechol:oxygen 1,2-oxidoreductase, EC 1.13.11.1
   H(+) + 2,3,5-trichloro-cis,cis-muconate(2-) <-> dioxygen + 3,4,6-trichlorocatechol  (intracellular)
   Genes: ABBFA_001608
   KEGG R06833

5. benzene,NADH:oxygene 1,2-oxidoreductase, EC 1.14.12.3
   H(+) + NADH(2-) + benzene + dioxygen <-> cis-1,2-dihydrobenzene-1,2-diol + NAD(+)  (intracellular)
   Genes: ABBFA_002661
   KEGG R03543

6. R05446, EC 1.14.13.-
   H2O + Cl(-) + 5-chlorohydroxyquinol + 2 NAD(+) <-> H(+) + 2 NADH(2-) + 2,5-dichloro-p-quinol + dioxygen  (intracellular)
   Genes: ABBFA_002661
   KEGG R05446

7. R04258, EC 1.13.11.1
   2 H(+) + 3-chloro-cis,cis-muconate(2-) <-> 4-chlorocatechol + dioxygen  (intracellular)
   Genes: ABBFA_001608
   KEGG R04258

8. tetrachlorocatechol:oxygen 1,2-oxidoreductase, EC 1.13.11.1
   H(+) + tetrachloro-cis,cis-muconate(2-) <-> dioxygen + tetrachlorocatechol  (intracellular)
   Genes: ABBFA_001608
   KEGG R09134

9. 4-carboxymethylenebut-2-en-4-olide lactonohydrolase, EC 3.1.1.45
   H2O + 2,5-dichloro-trans-dienelactone <-> H(+) + 2,5-dichloro-4-oxohex-2-enedioate(2-)  (intracellular)
   Genes: ABBFA_001754
   KEGG R06835

10. R05511, EC 3.1.1.45
   H2O + cis-2-chloro-4-carboxylatomethylenebut-2-en-1,4-olide <-> H(+) + 2-chloromaleylacetate  (intracellular)
   Genes: ABBFA_001754
   KEGG R05511

11. R05390, EC 5.5.1.1
   H(+) + 3-chloro-cis,cis-muconate(2-) <-> CO(2) + Cl(-) + protoanemonin  (intracellular)
   Genes: ABBFA_001610
   KEGG R05390

12. Protoanemonin lactonohydrolase, EC 3.1.1.45
   H2O + protoanemonin <-> H(+) + cis-Acetylacrylate  (intracellular)
   Genes: ABBFA_001754
   KEGG R05510

13. 2,3,5-trichlorodienelactone lactonohydrolase, EC 3.1.1.45
   H2O + 2,3,5-Trichlorodienelactone <-> H(+) + 2,3,5-trichloromaleylacetic acid  (intracellular)
   Genes: ABBFA_001754
   KEGG R09136

Subsystem: Chlorocyclohexane and chlorobenzene degradation